One subsystem of Clostridioides difficile 630_GCF_000009205.2.seed (wupeng1998/PEAR), a genome-scale metabolic model of Clostridioides difficile 630: 15 reactions and 12 genes.
The model file names no subsystems; reactions are grouped by the subsystem or pathway that their identifiers have in BiGG, VMH, KEGG or MetaCyc, so a group may be only a fragment of its pathway.

1. Nicotinamide ribonucleotide phosphohydrolase, EC 3.1.3.5
   H2O + Nicotinamide ribonucleotide → Phosphate + N-Ribosylnicotinamide  (cytosol)
   Genes: WP_009903241.1

2. N-Ribosylnicotinamide:orthophosphate ribosyltransferase, EC 2.4.2.1
   Phosphate + N-Ribosylnicotinamide ⇌ H+ + Nicotinamide + Ribose 1-phosphate  (cytosol)
   Genes: WP_011861146.1 or WP_011861146.1

3. Nicotinamide amidohydrolase, EC 3.5.1.19, 3.5.1.4
   H2O + Nicotinamide → NH3 + Niacin  (cytosol)
   Genes: WP_011861198.1

4. nicotinic acid mononucleotide pyrophosphorylase, EC 2.4.2.11, 6.3.4.21
   H2O + ATP + PRPP + Niacin → ADP + Phosphate + PPi + H+ + Nicotinate ribonucleotide  (cytosol)
   Genes: KNZ77_RS17825

5. Nicotinate D-ribonucleotide phosphohydrolase, EC 3.1.3.5
   H2O + Nicotinate ribonucleotide → Phosphate + Nicotinate D-ribonucleoside  (cytosol)
   Genes: WP_009903241.1 or WP_009894028.1

6. Nicotinate D-ribonucleoside:orthophosphate ribosyltransferase, EC 2.4.2.1
   Phosphate + Nicotinate D-ribonucleoside ⇌ H+ + Niacin + Ribose 1-phosphate  (cytosol)
   Genes: WP_011861146.1

7. Nicotinate D-ribonucleotide:diphosphate phosphoribosyltransferase, EC 2.4.2.11
   PPi + Nicotinate ribonucleotide ⇌ PRPP + Niacin  (cytosol)
   Genes: KNZ77_RS17825

8. Nicotinate-nucleotide:pyrophosphate phosphoribosyltransferase (carboxylating), EC 2.4.2.19
   H+ + PRPP + Quinolinate → CO2 + PPi + Nicotinate ribonucleotide  (cytosol)
   Genes: nadC

9. Nicotinamide-D-ribonucleotide amidohydrolase, EC 3.5.1.42
   H2O + Nicotinamide ribonucleotide ⇌ NH3 + Nicotinate ribonucleotide  (cytosol)
   Genes: WP_003438532.1

10. ATP:nicotinamide-nucleotide adenylyltransferase, EC 2.7.7.1, 2.7.7.18
   ATP + Nicotinate ribonucleotide ⇌ PPi + Deamido-NAD  (cytosol)
   Genes: nadD

11. deamido-NAD+:ammonia ligase (AMP-forming), EC 6.3.1.5, 6.3.5.1
   ATP + NH3 + Deamido-NAD → NAD + PPi + AMP + 2 H+  (cytosol)
   Genes: nadE

12. ATP:nicotinamide-nucleotide adenylyltransferase, EC 2.7.7.1, 2.7.7.18
   ATP + Nicotinamide ribonucleotide → NAD + PPi  (cytosol)
   Genes: nadD

13. ATP:NAD+ 2'-phosphotransferase, EC 2.7.1.23
   ATP + NAD → NADP + ADP + H+  (cytosol)
   Genes: KNZ77_RS05210

14. L-aspartate:oxygen oxidoreductase, EC 1.4.3.16
   O2 + L-Aspartate → H2O2 + H+ + Iminoaspartate  (cytosol)
   Genes: KNZ77_RS11635

15. glycerone phosphate:iminosuccinate alkyltransferase (cyclizing), EC 2.5.1.72
   Glycerone-phosphate + Iminoaspartate → 2 H2O + Phosphate + Quinolinate  (cytosol)
   Genes: nadA

Subsystem: Nicotinate and nicotinamide metabolism